filtered-Reactions.tbl (DriesClose/Validation-PaRMMoSaHN): C4 photosynthetic carbon assimilation cycle, NAD-ME type
Organism: an organism or community that the file does not name
11 reactions and 5 genes.

1. carbonate hydro-lyase (carbon-dioxide-forming), EC 4.2.1.1
   H+ + H2CO3 ⇌ H2O + CO2  (cytosol)
   KEGG R00132, R10092; MetaNetX MNXR100482

2. (S)-malate:NAD+ oxidoreductase (decarboxylating), EC 1.1.1.38
   NAD + L-Malate → CO2 + Pyruvate + NADH  (cytosol)
   Genes: KDHFCO_08495
   KEGG R00214; MetaNetX MNXR101446

3. L-Alanine:2-oxoglutarate aminotransferase, EC 2.6.1.2
   2-Oxoglutarate + L-Alanine ⇌ Pyruvate + L-Glutamate  (cytosol)
   Genes: KDHFCO_00920
   KEGG R00258; MetaNetX MNXR95698

4. L-Aspartate:2-oxoglutarate aminotransferase, EC 2.6.1.1
   2-Oxoglutarate + L-Aspartate ⇌ L-Glutamate + Oxaloacetate  (cytosol)
   Genes: KDHFCO_00365 or KDHFCO_00920 or KDHFCO_10455
   KEGG R00355; MetaNetX MNXR96079

5. L-Phenylalanine:2-oxoglutarate aminotransferase, EC 2.6.1.1, 2.6.1.57, 2.6.1.27
   2-Oxoglutarate + L-Phenylalanine ⇌ L-Glutamate + Phenylpyruvate  (cytosol)
   Genes: KDHFCO_00365 or KDHFCO_00920 or KDHFCO_10455
   MetaNetX MNXR102631

6. L-Tyrosine:2-oxoglutarate aminotransferase, EC 2.6.1.1
   2-Oxoglutarate + L-Tyrosine ⇌ L-Glutamate + p-hydroxyphenylpyruvate  (cytosol)
   Genes: KDHFCO_00365 or KDHFCO_00920 or KDHFCO_10455
   KEGG R00734; MetaNetX MNXR105000

7. L-Cysteine:2-oxoglutarate aminotransferase, EC 2.6.1.1
   2-Oxoglutarate + L-Cysteine ⇌ L-Glutamate + Mercaptopyruvate  (cytosol)
   Genes: KDHFCO_00365 or KDHFCO_00920 or KDHFCO_10455
   KEGG R00895, R00896; MetaNetX MNXR96990

8. L-Cysteate:2-oxoglutarate aminotransferase, EC 2.6.1.1
   2-Oxoglutarate + L-Cysteate ⇌ L-Glutamate + 3-Sulfopyruvate  (cytosol)
   Genes: KDHFCO_00365 or KDHFCO_00920 or KDHFCO_10455
   KEGG R02433; MetaNetX MNXR95161

9. 3-Sulfino-L-alanine:2-oxoglutarate aminotransferase, EC 2.6.1.1
   2-Oxoglutarate + 3-Sulfinoalanine ⇌ L-Glutamate + 3-Sulfinopyruvate  (cytosol)
   Genes: KDHFCO_00365 or KDHFCO_00920 or KDHFCO_10455
   KEGG R02619; MetaNetX MNXR107620

10. L-erythro-4-Hydroxyglutamate:2-oxoglutarate aminotransferase, EC 2.6.1.1
   2-Oxoglutarate + (2S,4R)-2-amino-4-hydroxypentanedioate ⇌ L-Glutamate + (2R)-2-hydroxy-4-oxopentanedioate  (cytosol)
   Genes: KDHFCO_00365 or KDHFCO_00920 or KDHFCO_10455

11. oxaloacetate carboxy-lyase (pyruvate-forming), EC 1.1.1.38
   H+ + Oxaloacetate → CO2 + Pyruvate  (cytosol)
   Genes: KDHFCO_03370
   KEGG R00217; MetaNetX MNXR102097

Genes: KDHFCO_08495, KDHFCO_03370, KDHFCO_00920, KDHFCO_00365, KDHFCO_10455